One subsystem of NP_bin_1_pep (JianfengLiu1/Biohydrogen_GEMs_iMeta), a genome-scale metabolic model of an organism or community that the file does not name: 7 reactions and 1 gene.
The model file names no subsystems; reactions are grouped by the subsystem or pathway that their identifiers have in BiGG, VMH, KEGG or MetaCyc, so a group may be only a fragment of its pathway.

reaction | equation | compartment | EC | gene rule | PMID
Co transport via diffusion (extracellular to periplasm) | Carbon monoxide [extracellular space] ⇌ Carbon monoxide [periplasm] | several | - | none (spontaneous) | -
Deoxyadenosine transport via diffusion (extracellular to periplasm) | Deoxyadenosine [extracellular space] ⇌ Deoxyadenosine [periplasm] | several | - | - | -
Deoxycytidine transport via diffusion (extracellular to periplasm) | Deoxycytidine [extracellular space] ⇌ Deoxycytidine [periplasm] | several | - | - | -
Deoxyuridine transport via diffusion (extracellular to periplasm) | Deoxyuridine [extracellular space] ⇌ Deoxyuridine [periplasm] | several | - | - | -
Inosine transport via diffusion (extracellular to periplasm) | Inosine [extracellular space] ⇌ Inosine [periplasm] | several | - | - | -
Novobiocin transport via diffusion (extracellular to periplasm) | Novobiocin [extracellular space] ⇌ Novobiocin [periplasm] | several | - | none (spontaneous) | -
Novobiocin transport via TolC system | H+ [periplasm] + Novobiocin [periplasm] → H+ [cytosol] + Novobiocin [extracellular space] | several | - | NP_bin_1_GM001464 | -

Subsystem: Transport, Outer Membrane